One subsystem of SRR9222445.asm1 (Gibbons-Lab/2021_microbiome_course_data), a genome-scale metabolic model of an organism or community that the file does not name: 8 reactions and 5 genes.
The model file names no subsystems; reactions are grouped by the subsystem or pathway that their identifiers have in BiGG, VMH, KEGG or MetaCyc, so a group may be only a fragment of its pathway.

1. 3  nucleotidase  3  AMP, EC 3.1.3.6
   3 AMP + H2O <=> Adenosine + Phosphate  (cytosol)
   Genes: k141_904_55

2. 3  nucleotidase  3  UMP, EC 3.1.3.6
   3 UMP + H2O <=> Phosphate + Uridine  (cytosol)
   Genes: k141_904_55

3. 3  nucleotidase  3  cMP, EC 3.1.3.6
   3 CMP + H2O <=> Cytidine + Phosphate  (cytosol)
   Genes: k141_904_55

4. 3  nucleotidase  guanosine 3  phosphate, EC 3.1.3.6
   Guanosine 3 phosphate + H2O <=> Guanosine + Phosphate  (cytosol)
   Genes: k141_904_55

5. Deoxycytidine kinase, EC 2.7.1.145, 2.7.1.213, 2.7.1.74
   ATP + Deoxycytidine => ADP + DCMP + H+  (cytosol)
   Genes: k141_622_57

6. Phosphoribosylformylglycinamidine synthase, EC 6.3.5.3
   ATP + N2-Formyl-N1-(5-phospho-D-ribosyl)glycinamide + L-Glutamine + H2O => ADP + 2-(Formamido)-N1-(5-phospho-D-ribosyl)acetamidine + L-Glutamate + 2 H+ + Phosphate  (cytosol)
   Genes: k141_224_148

7. Phosphoribosylaminoimidazole synthetase, EC 6.3.3.1
   ATP + 2-(Formamido)-N1-(5-phospho-D-ribosyl)acetamidine => ADP + 5-amino-1-(5-phospho-D-ribosyl)imidazole + H+ + Phosphate  (cytosol)
   Genes: k141_776_398

8. Uricase, EC 1.7.3.3
   2 H2O + O2 + Urate => Allantoin + CO2 + Hydrogen peroxide  (cytosol)
   Genes: k141_1062_64

Subsystem: Nucleotides and nucleic acids